Lysine biosynthesis in Lacticaseibacillus casei LcA
Subsystem of Lactobacillus casei LcA strain Actimel (Tjmoutinho/Lactobacillus), a genome-scale metabolic model of Lacticaseibacillus casei LcA. It holds 8 reactions and 6 genes.
The model file names no subsystems; reactions are grouped by the subsystem or pathway that their identifiers have in BiGG, VMH, KEGG or MetaCyc, so a group may be only a fragment of its pathway.

- 2-Oxoglutarate + N-acetyl-LL-2,6-diaminopimelate <=> L-Glutamate + L-2-Acetamido-6-oxopimelate in the cytosol. Acetyl-L,L-diaminopimelate aminotransferase (EC 2.6.1.-), encoded by 1312920_._5_._peg_._2347 or 1312920_._5_._peg_._911.
- H2O + Acetyl-CoA + tetrahydrodipicolinate <=> CoA + L-2-Acetamido-6-oxopimelate in the cytosol. Acetyl-CoA:L-2,3,4,5-tetrahydrodipicolinate N2-acetyltransferase (EC 2.3.1.89), encoded by 1312920_._5_._peg_._103.
- H2O + N-acetyl-LL-2,6-diaminopimelate <=> Acetate + LL-2,6-Diaminopimelate in the cytosol. N6-Acetyl-LL-2,6-diaminoheptanedioate amidohydrolase (EC 3.5.1.47), encoded by 1312920_._5_._peg_._102.
- LL-2,6-Diaminopimelate <=> meso-2,6-Diaminopimelate in the cytosol. LL-2,6-Diaminoheptanedioate 2-epimerase (EC 5.1.1.7), encoded by 1312920_._5_._peg_._106.
- H+ + meso-2,6-Diaminopimelate <=> CO2 + L-Lysine in the cytosol. meso-2,6-diaminoheptanedioate carboxy-lyase (L-lysine-forming) (EC 4.1.1.20), encoded by 1312920_._5_._peg_._104.
- ATP + meso-2,6-Diaminopimelate + UDP-N-acetylmuramoyl-L-alanyl-D-glutamate => ADP + Phosphate + H+ + UDP-N-acetylmuramoyl-L-alanyl-D-gamma-glutamyl-meso-2-6-diaminopimelate in the cytosol. UDP-N-acetylmuramoyl-L-alanyl-D-glutamate:(L)-meso-2,6-diaminoheptanedioate gamma-ligase (ADP-forming) (EC 6.3.2.13), no gene assigned.
- ATP + Ala-Ala + UDP-N-acetylmuramoyl-L-alanyl-D-gamma-glutamyl-meso-2-6-diaminopimelate => ADP + Phosphate + H+ + UDP-N-acetylmuramoyl-L-alanyl-D-glutamyl-6-carboxy-L-lysyl-D-alanyl- D-alanine in the cytosol. UDP-N-acetylmuramoyl-L-alanyl-D-glutamyl-meso-2,6-diaminoheptanedioate:D-alanyl-D-alanine ligase(ADP-forming) (EC 6.3.2.10, 6.3.2.15), no gene assigned.
- L-2-Amino-6-oxopimelate => H2O + H+ + tetrahydrodipicolinate in the cytosol. rxn03012 (EC 3.5.99.-), no gene assigned.